AGORA2 Helicobacter pylori GAM260BSi: Respiration
Organism: Helicobacter pylori GAM260BSi
6 reactions and 6 genes.
Reactions are grouped by the subsystem they have in other AGORA2 strains.

reaction | equation | compartment | EC | gene rule | PMID
ATP synthase (four protons for one ATP), periplasmatic | ADP [cytoplasm] + 4 H+ [periplasm] + phosphate [cytoplasm] -> ATP [cytoplasm] + H2O [cytoplasm] + 3 H+ [cytoplasm] | several | - | - | -
cytochrome-c oxidase (2 protons) | 2 Ferrocytochrome C + 2 H+ + 0.5 O2 -> 2 Ferricytochrome c + H2O | cytoplasm | 1.9.3.1 | HMPREF1418_RS05590 or HMPREF1418_RS05585 or HMPREF1418_RS05580 or HMPREF1418_RS05575 | -
Cytochrome oxidase, proton pump (Menaquinol), periplasmatic | 4 H+ [cytoplasm] + Menaquinol 8 [cytoplasm] + 0.5 O2 [cytoplasm] -> H2O [cytoplasm] + 4 H+ [periplasm] + Menaquinone 8 [cytoplasm] | several | - | - | -
Fe2 NAD oxidoreductase | 2 Fe2+ + H+ + NAD+ <-> 2 Fe3+ + NADH | cytoplasm | - | HMPREF1418_RS03980 | -
flavin reductase (NAD) | H+ + NADH + Riboflavin -> NAD+ + Reduced riboflavin | cytoplasm | 1.5.1.36, 1.5.1.41 | HMPREF1418_RS07575 | -
NADH dehydrogenase (ubiquinone-8 & 3.5 protons), periplasmatic | 4.5 H+ [cytoplasm] + NADH [cytoplasm] + Ubiquinone-8 [cytoplasm] -> 3.5 H+ [periplasm] + NAD+ [cytoplasm] + Ubiquinol-8 [cytoplasm] | several | - | - | -

Genes: HMPREF1418_RS05590, HMPREF1418_RS05585, HMPREF1418_RS05580, HMPREF1418_RS05575, HMPREF1418_RS03980, HMPREF1418_RS07575